One subsystem of BiGGr 562_53992, a genome-scale metabolic model of Escherichia coli (genome 562.53992): 39 reactions and 11 genes.
The model file names no subsystems; reactions are grouped by the subsystem or pathway that their identifiers have in BiGG, VMH, KEGG or MetaCyc, so a group may be only a fragment of its pathway.

reaction | equation | compartment | EC | gene rule | PMID
Glycerophosphodiester phosphodiesterase (Glycerophosphocholine) | choline alfoscerate + H2O => choline + sn-glycerol 3-phosphate(2-) + hydron | cytosol | 3.1.4.2, 3.1.4.46 | MKKCJAIF_01555 | -
CDP-diacylglycerol synthetase (n-C16:0) | CTP(4-) + hydron + 1,2-dihexadecanoyl-sn-glycerol-3-phosphate(2-) => CDP-dipalmitoyl-sn-glycerol(2-) + diphosphate(3-) | cytosol | 2.7.7.41 | MKKCJAIF_02804 | -
CDP-Diacylglycerol pyrophostatase (n-C16:0) | CDP-dipalmitoyl-sn-glycerol(2-) + H2O => cytidine 5'-monophosphate(2-) + 2 hydron + 1,2-dihexadecanoyl-sn-glycerol-3-phosphate(2-) | cytosol | 3.6.1.26 | MKKCJAIF_02128 | -
aldose reductase (acetol) | hydroxyacetone + hydron + NADH(2-) => (R)-propane-1,2-diol + NAD(1-) | cytosol | - | MKKCJAIF_02161 | -
Phosphatidate phosphatase (n-C16:0) | H2O + 1,2-dihexadecanoyl-sn-glycerol-3-phosphate(2-) => 1,2-dipalmitoyl-sn-glycerol + phosphate | cytosol | 3.1.3.4 | MKKCJAIF_04356 | -
diacylglycerol kinase (n-C16:0) | 1,2-dipalmitoyl-sn-glycerol + ATP(4-) => ADP(3-) + hydron + 1,2-dihexadecanoyl-sn-glycerol-3-phosphate(2-) | cytosol | 2.7.1.107 | MKKCJAIF_02266 | -
Glycerophosphodiester phosphodiesterase (Glycerophosphoinositol) | 1-(sn-glycero-3-O-phosphonato)-1D-myo-inositol + H2O => sn-glycerol 3-phosphate(2-) + hydron + myo-inositol | cytosol | 3.1.4.44 | MKKCJAIF_01555 | -
Glycerophosphodiester phosphodiesterase (Glycerophosphocholine) | choline alfoscerate + H2O => choline + sn-glycerol 3-phosphate(2-) + hydron | periplasm | 3.1.4.2, 3.1.4.46 | MKKCJAIF_00256 | -
Glycerophosphodiester phosphodiesterase (Glycerophosphoinositol) | 1-(sn-glycero-3-O-phosphonato)-1D-myo-inositol + H2O => sn-glycerol 3-phosphate(2-) + hydron + myo-inositol | periplasm | 3.1.4.44 | MKKCJAIF_00256 | -
Glycerophosphodiester phosphodiesterase (Glycerophosphoserine) | sn-glycero-3-phosphoserine(1-) + H2O => sn-glycerol 3-phosphate(2-) + hydron + L-serine | periplasm | 3.1.4.46 | MKKCJAIF_00256 | -
Glycerophosphodiester phosphodiesterase (Glycerophosphoglycerol) | sn-glycero-3-phosphoglycerol(1-) + H2O => sn-glycerol 3-phosphate(2-) + glycerol + hydron | cytosol | 3.1.4.46 | MKKCJAIF_01555 | -
Lysophospholipase L2 (2-acylglycerophosphoethanolamine, n-C14:0) | PE(0:0/14:0) + H2O => glycerophosphatidylethanolamine + hydron + tetradecanoate | cytosol | - | MKKCJAIF_02029 | -
Glycerophosphodiester phosphodiesterase (Glycerophosphoethanolamine) | glycerophosphatidylethanolamine + H2O => ethanolaminium(1+) + sn-glycerol 3-phosphate(2-) + hydron | cytosol | 3.1.4.2, 3.1.4.46 | MKKCJAIF_01555 | -
Phospholipase A1 (phosphatidylethanolamine, n-C16:0) (periplasm) | H2O + 1,2-dihexadecanoyl-sn-glycero-3-phosphoethanolamine zwitterion => 2-hexadecanoyl-sn-glycero-3-phosphoethanolamine zwitterion + hydron + hexadecanoate | periplasm | 3.1.1.32 | MKKCJAIF_02025 | -
Lysophospholipase L2 (2-acylglycerophosphoethanolamine, n-C18:0) | 2-octadecanoyl-sn-glycero-3-phosphoethanolamine + H2O => glycerophosphatidylethanolamine + hydron + octadecanoate | cytosol | 3.1.1.5 | MKKCJAIF_02029 | -
2-acyl-glycerophospho-ethanolamine acyltransferase (n-C18:0) | 2-octadecanoyl-sn-glycero-3-phosphoethanolamine + ATP(4-) + octadecanoate => adenosine 5'-monophosphate(2-) + 1,2-distearoylphosphatidylethanolamine zwitterion + diphosphate(3-) | cytosol | 2.3.1.40 | MKKCJAIF_00946 | -
Phospholipase A1 (phosphatidylethanolamine, n-C18:0) (periplasm) | H2O + 1,2-distearoylphosphatidylethanolamine zwitterion => 2-octadecanoyl-sn-glycero-3-phosphoethanolamine + hydron + octadecanoate | periplasm | 3.1.1.32 | MKKCJAIF_02025 | -
Phosphatidate phosphatase (periplasmic, n-C14:0) | H2O + 1,2-dimyrsitoylphosphatidate(2-) => 1,2 ditetradecanoylglycerol + phosphate | periplasm | - | MKKCJAIF_04356 | -
Phosphatidate phosphatase (periplasmic, n-C16:0) | H2O + 1,2-dihexadecanoyl-sn-glycerol-3-phosphate(2-) => 1,2-dipalmitoyl-sn-glycerol + phosphate | periplasm | 3.1.3.4 | MKKCJAIF_04356 | -
Glycerophosphodiester phosphodiesterase (Glycerophosphoserine) | sn-glycero-3-phosphoserine(1-) + H2O => sn-glycerol 3-phosphate(2-) + hydron + L-serine | cytosol | 3.1.4.46 | MKKCJAIF_01555 | -
Lysophospholipase L1 (2-acylglycerophosphoglycerol, n-C18:0) (periplasm) | 1-octadecanoyl-sn-glycero-3-phospho-(1'-sn-glycerol)(1-) + H2O => sn-glycero-3-phosphoglycerol(1-) + hydron + octadecanoate | periplasm | - | MKKCJAIF_03189 | -
Glycerophosphodiester phosphodiesterase (Glycerophosphoglycerol) | sn-glycero-3-phosphoglycerol(1-) + H2O => sn-glycerol 3-phosphate(2-) + glycerol + hydron | periplasm | 3.1.4.46 | MKKCJAIF_00256 | -
Lysophospholipase L1 (2-acylglycerophosphoglycerol, n-C16:0) (periplasm) | 1-hexadecanoyl-sn-glycero-3-phospho-(1'-sn-glycerol)(1-) + H2O => sn-glycero-3-phosphoglycerol(1-) + hydron + hexadecanoate | periplasm | - | MKKCJAIF_03189 | -
Phospholipase A2 (phosphatidylethanolamine, n-C16:0) (periplasm) | H2O + 1,2-dihexadecanoyl-sn-glycero-3-phosphoethanolamine zwitterion => 1-hexadecanoyl-sn-glycero-3-phosphoethanolamine zwitterion + hydron + hexadecanoate | periplasm | - | MKKCJAIF_02025 | -
Lysophospholipase L1 (2-acylglycerophosphoethanolamine, n-C16:0) (periplasm) | 1-hexadecanoyl-sn-glycero-3-phosphoethanolamine zwitterion + H2O => glycerophosphatidylethanolamine + hydron + hexadecanoate | periplasm | - | MKKCJAIF_03189 | -
Glycerophosphodiester phosphodiesterase (Glycerophosphoethanolamine) | glycerophosphatidylethanolamine + H2O => ethanolaminium(1+) + sn-glycerol 3-phosphate(2-) + hydron | periplasm | 3.1.4.2, 3.1.4.46 | MKKCJAIF_00256 | -
Lysophospholipase L1 (2-acylglycerophosphotidate, n-C18:0) (periplasm) | 1-stearoyl-sn-glycero-3-phosphate(2-) + H2O => sn-glycerol 3-phosphate(2-) + hydron + octadecanoate | periplasm | 3.1.1.5 | MKKCJAIF_03189 | -
Lysophospholipase L1 (2-acylglycerophosphoethanolamine, n-C14:0) (periplasm) | 1-myristoyl-sn-glycero-3-phosphoethanolamine zwitterion + H2O => glycerophosphatidylethanolamine + hydron + tetradecanoate | periplasm | - | MKKCJAIF_03189 | -
Lysophospholipase L1 (2-acylglycerophosphoglycerol, n-C14:0) (periplasm) | 1-tetradecanoyl-sn-glycero-3-phospho-(1'-sn-glycerol)(1-) + H2O => sn-glycero-3-phosphoglycerol(1-) + hydron + tetradecanoate | periplasm | - | MKKCJAIF_03189 | -
Lysophospholipase L2 (2-acylglycerophosphoethanolamine, n-C16:0) | 2-hexadecanoyl-sn-glycero-3-phosphoethanolamine zwitterion + H2O => glycerophosphatidylethanolamine + hydron + hexadecanoate | cytosol | 3.1.1.5 | MKKCJAIF_02029 | -
2-acyl-glycerophospho-ethanolamine acyltransferase (n-C16:0) | 2-hexadecanoyl-sn-glycero-3-phosphoethanolamine zwitterion + ATP(4-) + hexadecanoate => adenosine 5'-monophosphate(2-) + 1,2-dihexadecanoyl-sn-glycero-3-phosphoethanolamine zwitterion + diphosphate(3-) | cytosol | 2.3.1.40 | MKKCJAIF_00946 | -
Phospholipase A2 (phosphatidate, n-C16:0) (periplasm) | H2O + 1,2-dihexadecanoyl-sn-glycerol-3-phosphate(2-) => 1-palmitoyl-sn-glycerol 3-phosphate(2-) + hydron + hexadecanoate | periplasm | 3.1.1.4 | MKKCJAIF_02025 | -
Lysophospholipase L1 (2-acylglycerophosphotidate, n-C16:0) (periplasm) | 1-palmitoyl-sn-glycerol 3-phosphate(2-) + H2O => sn-glycerol 3-phosphate(2-) + hydron + hexadecanoate | periplasm | 3.1.1.5 | MKKCJAIF_03189 | -
Lysophospholipase L1 (2-acylglycerophosphotidate, n-C12:0) (periplasm) | 1-lauroyl-sn-glycerol 3-phosphate(2-) + H2O => dodecanoate + sn-glycerol 3-phosphate(2-) + hydron | periplasm | 3.1.1.5 | MKKCJAIF_03189 | -
Lysophospholipase L1 (2-acylglycerophosphoethanolamine, n-C12:0) (periplasm) | PE(12:0/0:0) + H2O => dodecanoate + glycerophosphatidylethanolamine + hydron | periplasm | - | MKKCJAIF_03189 | -
Phospholipase A2 (phosphatidylethanolamine, n-C18:0) (periplasm) | H2O + 1,2-distearoylphosphatidylethanolamine zwitterion => 1-stearoyl-sn-glycero-3-phosphoethanolamine + hydron + octadecanoate | periplasm | - | MKKCJAIF_02025 | -
Lysophospholipase L1 (2-acylglycerophosphoethanolamine, n-C18:0) (periplasm) | 1-stearoyl-sn-glycero-3-phosphoethanolamine + H2O => glycerophosphatidylethanolamine + hydron + octadecanoate | periplasm | - | MKKCJAIF_03189 | -
diacylglycerol kinase (n-C14:0) | 1,2 ditetradecanoylglycerol + ATP(4-) => ADP(3-) + hydron + 1,2-dimyrsitoylphosphatidate(2-) | cytosol | - | MKKCJAIF_02266 | -
Phosphatidate phosphatase (n-C14:0) | H2O + 1,2-dimyrsitoylphosphatidate(2-) => 1,2 ditetradecanoylglycerol + phosphate | cytosol | - | MKKCJAIF_04356 | -

Subsystem: Glycerophospholipid metabolism